Cofactor and Prosthetic Group Biosynthesis in an organism or community that the file does not name
Subsystem of iVM679 (opencobra/m_model_collection), a genome-scale metabolic model of an organism or community that the file does not name. It holds 57 reactions.
The model file names no subsystems; reactions are grouped by the subsystem or pathway that their identifiers have in BiGG, VMH, KEGG or MetaCyc, so a group may be only a fragment of its pathway.

reaction | equation | compartment | EC | gene rule | PMID
nicotinamide-nucleotide adenylyltransferase | h + atp + nmn -> ppi + nad | cytoplasm | 2.7.7.1, 2.7.7.18 | - | -
aspartate 1-decarboxylase | asp-L + h -> co2 + ala-B | cytoplasm | 4.1.1.11, 4.1.1.15 | - | -
pantothenate synthase | pant-R + ala-B + atp -> ppi + h + pnto-R + amp | cytoplasm | 6.3.2.1 | - | -
pantothenate kinase | atp + pnto-R -> h + adp + 4ppan | cytoplasm | 2.7.1.33 | - | -
phosphopantothenate-cysteine ligase | ctp + cys-L + 4ppan -> ppi + h + cmp + 4ppcys | cytoplasm | 6.3.2.5 | - | -
phosphopantothenoylcysteine decarboxylase | h + 4ppcys -> co2 + pan4p | cytoplasm | 4.1.1.36 | - | -
pantetheine-phosphate adenylyltransferase | h + atp + pan4p -> ppi + dpcoa | cytoplasm | 2.7.7.3 | - | -
dephospho-CoA kinase | dpcoa + atp -> h + adp + coa | cytoplasm | 2.7.1.24 | - | -
4-aminobenzoate synthase | 4adcho -> pyr + h + 4abz | cytoplasm | 4.1.3.38 | - | -
1-deoxy-D-xylulose 5-phosphate synthase | pyr + h + g3p -> dxyl5p + co2 | cytoplasm | 2.2.1.7 | - | -
1-deoxy-D-xylulose reductoisomerase | dxyl5p + nadph + h -> nadp + 2me4p | cytoplasm | 1.1.1.267 | - | -
2-C-methyl-D-erythritol 4-phosphate cytidylyltransferase | ctp + h + 2me4p -> ppi + 4c2me | cytoplasm | 2.7.7.60 | - | -
4-(cytidine 5'-diphospho)-2-C-methyl-D-erythritol kinase | 4c2me + atp -> h + adp + 2p4c2me | cytoplasm | 2.7.1.148 | - | -
2-C-methyl-D-erythritol 2,4-cyclodiphosphate synthase | 2p4c2me -> 2mecdp + cmp | cytoplasm | 4.6.1.12 | - | -
6-carboxyhexanoate-CoA ligase | atp + pime + coa -> ppi + amp + pmcoa | cytoplasm | 6.2.1.14 | - | -
8-amino-7-oxononanoate synthase | h + ala-L + pmcoa <-> co2 + coa + 8aonn | cytoplasm | 2.3.1.47 | - | -
adenosylmethionine-8-amino-7-oxononanoate transaminase | amet + 8aonn <-> amob + dann | cytoplasm | 2.6.1.62 | - | -
porphobilinogen synthase | 2 5aop -> 2 h2o + h + ppbng | cytoplasm | 4.2.1.24 | - | -
dihydrofolate synthase | glu-L + atp + dhpt -> pi + h + adp + dhf | cytoplasm | 6.3.2.12, 6.3.2.17 | - | -
1-hydroxy-2-methyl-2-(E)-butenyl 4-diphosphate reductase (ipdp) | h + nadh + h2mb4p -> h2o + nad + ipdp | cytoplasm | 1.17.1.2 | - | -
geranyltranstransferase | grdp + ipdp -> ppi + frdp | cytoplasm | 2.5.1.10 | - | -
Octaprenyl pyrophosphate synthase | frdp + 5 ipdp -> 5 ppi + octdp | cytoplasm | 2.5.1.90 | - | -
dimethylallyltranstransferase | ipdp + dmpp -> ppi + grdp | cytoplasm | 2.5.1.1 | - | -
biotin synthase (ala-L producing) | dtbt + cys-L <-> btn + 2 h + ala-L | cytoplasm | - | - | -
quinolinate synthase | dhap + iasp -> 2 h2o + pi + quln | cytoplasm | 2.5.1.72 | - | -
nicotinate-nucleotide diphosphorylase (carboxylating) | prpp + quln + 2 h -> ppi + co2 + nicrnt | cytoplasm | 2.4.2.19 | - | -
3-methyl-2-oxobutanoate hydroxymethyltransferase | h2o + 3mob + mlthf -> 2dhp + thf | cytoplasm | 2.1.2.11 | - | -
2-dehydropantoate 2-reductase | 2dhp + nadph + h -> pant-R + nadp | cytoplasm | 1.1.1.169 | - | -
1-hydroxy-2-methyl-2-(E)-butenyl 4-diphosphate reductase (dmpp) | h + nadh + h2mb4p -> h2o + nad + dmpp | cytoplasm | 1.17.1.2 | - | -
NAD kinase | nad + atp -> h + adp + nadp | cytoplasm | 2.7.1.23 | - | -
5-amino-6-(5-phosphoribosylamino)uracil reductase | nadph + h + 5apru -> nadp + 5aprbu | cytoplasm | 1.1.1.193 | - | -
pyrimidine phosphatase | h2o + 5aprbu -> pi + 4r5au | cytoplasm | 3.1.3.-, 3.1.3.104 | - | -
riboflavin synthase | db4p + 4r5au -> 2 h2o + pi + dmlz | cytoplasm | 2.5.1.78, 2.5.1.9 | - | -
riboflavin synthase | 2 dmlz -> ribflv + 4r5au | cytoplasm | 2.5.1.9 | - | -
riboflavin kinase | atp + ribflv -> h + adp + fmn | cytoplasm | 2.7.1.26 | - | -
FMN adenylyltransferase | h + atp + fmn -> ppi + fad | cytoplasm | 2.7.7.2 | - | -
GTP cyclohydrolase I | h2o + gtp -> ahdt + h + for | cytoplasm | 3.5.4.16 | - | -
Dihydroneopterin triphosphate pyrophosphatase | h2o + ahdt -> ppi + dhpmp + h | cytoplasm | 3.6.1.67 | - | -
Dihydroneopterin monophosphate dephosphorylase | dhpmp + h2o -> pi + dhnpt | cytoplasm | 3.6.1, 3.6.1.- | - | -
NAD synthase (nh3) | nh4 + atp + dnad -> ppi + h + nad + amp | cytoplasm | 6.3.1.5, 6.3.5.1 | - | -
3,4-Dihydroxy-2-butanone-4-phosphate synthase | ru5p-D -> db4p + h + for | cytoplasm | 4.1.99.12 | - | -
thiamine-phosphate diphosphorylase | 4mpetz + h + 2mahmp -> ppi + thmmp | cytoplasm | 2.5.1.3 | - | -
uroporphyrinogen-III synthase | hmbil -> h2o + uppg3 | cytoplasm | 4.2.1.75 | - | -
uroporphyrinogen decarboxylase (uroporphyrinogen III) | uppg3 + 4 h -> 4 co2 + cpppg3 | cytoplasm | 4.1.1.37 | - | -
coproporphyrinogen oxidase (O2 required) | 2 h + o2 + cpppg3 -> 2 h2o + 2 co2 + pppg9 | cytoplasm | 1.3.3.3 | - | -
protoporphyrinogen oxidase (aerobic) | pppg9 + 1.5 o2 -> 3 h2o + ppp9 | cytoplasm | 1.3.3.4 | - | -
Ferrochelatase | fe2 + ppp9 -> pheme + 2 h | cytoplasm | 4.99.1.1 | - | -
nicotinamidase | h2o + ncam -> nac + nh4 | cytoplasm | 3.5.1.19 | - | -
nicotinic acid mononucleotide pyrophosphorylase | prpp + h2o + atp + nac -> ppi + pi + nicrnt + adp | cytoplasm | 6.3.4.21 | - | -
pyridoxamine 5'-phosphate oxidase | h2o + pyam5p + o2 -> nh4 + pydx5p + h2o2 | cytoplasm | 1.4.3.5 | - | -
2-succinyl-6-hydroxy-2,4-cyclohexadiene 1-carboxylate synthase | ichor + ssaltpp -> pyr + 2shchc + thmpp | cytoplasm | - | - | -
O-succinylbenzoate-CoA synthase | 2shchc -> h2o + sucbz | cytoplasm | 4.2.1.113 | - | -
o-succinylbenzoate-CoA ligase | atp + sucbz + coa -> ppi + sbzcoa + amp | cytoplasm | 6.2.1.26 | - | -
naphthoate synthase | sbzcoa -> dhna + coa | cytoplasm | 4.1.3.36 | - | -
2-oxoglutarate decarboxylase | akg + h + thmpp -> co2 + ssaltpp | cytoplasm | 4.1.1.71 | - | -
Glutamyl-tRNA synthetase | glu-L + trnaglu + atp -> ppi + glutrna + amp | cytoplasm | 6.1.1, 6.1.1.17, 6.1.1.24 | - | -
glutamyl-tRNA reductase | nadph + h + glutrna -> trnaglu + nadp + glu1sa | cytoplasm | 1.2.1.70 | - | -